Phospholipid Biosynthesis CL(19:0cycw7/16:0/19:0cycw7/17:0cycw7) (SMP0121699, PW123007)

Organism: Pseudomonas aeruginosa
Category: Metabolite Pathway / Metabolic
Propagated by homology from SMP0001388

Description:
Phospholipids are membrane components in P. aeruginosa. All phospholipids contain sn-glycerol-3-phosphate esterified with fatty acids at the sn-1 and sn-2 positions. The reaction starts from a glycerone phosphate (dihydroxyacetone phosphate) produced in glycolysis. The glycerone phosphate is transformed into an sn-glycerol 3-phosphate (glycerol 3 phosphate) by NADPH-driven glycerol-3-phosphate dehydrogenase. sn-Glycerol 3-phosphate is transformed to a 1-acyl-sn-glycerol 3-phosphate (lysophosphatidic acid). This can be achieved by an sn-glycerol-3-phosphate acyltransferase that interacts either with a long-chain acyl-CoA or with an acyl-[acp]. The 1-acyl-sn-glycerol 3-phosphate is transformed into a 1,2-diacyl-sn-glycerol 3-phosphate (phosphatidic acid) through a 1-acylglycerol-3-phosphate O-acyltransferase. This compound is then converted into a CPD-diacylglycerol through a CTP phosphatidate cytididyltransferase. CPD-diacylglycerol can be transformed either into an L-1-phosphatidylserine or an L-1-phosphatidylglycerol-phosphate through a phosphatidylserine synthase or a phosphatidylglycerophosphate synthase, respectively. The L-1-phosphatidylserine transforms into L-1-phosphatidylethanolamine through a phosphatidylserine decarboxylase. On the other hand, L-1-phosphatidylglycerol-phosphate gets transformed into an L-1-phosphatidyl-glycerol through a phosphatidylglycerophosphatase. These 2 products combine to produce a cardiolipin and an ethanolamine. The L-1 phosphatidyl-glycerol can also interact with cardiolipin synthase resulting in a glycerol and a cardiolipin.

Steps:
1. Dihydroxyacetone phosphate + Hydrogen Ion + NADPH => NADP + Glycerol 3-phosphate; catalyst: glycerol-3-phosphate dehydrogenase (aerobic); EC 1.1.1.94
2. CDP-DG(19:0cycw7/17:0cycw7) + Glycerol 3-phosphate => Cytidine monophosphate + Hydrogen Ion + PGP(19:0cycw7/17:0cycw7); EC 2.7.8.5
3. Water + PGP(19:0cycw7/17:0cycw7) => PG(19:0cycw7/17:0cycw7) + Phosphate; catalyst: phosphatidylglycerophosphatase
4. PG(19:0cycw7/16:0) + PG(19:0cycw7/17:0cycw7) => Glycerol + CL(19:0cycw7/16:0/19:0cycw7/17:0cycw7); catalyst: cardiolipin synthase (clsA); EC 2.7.8.-
5. acyl-[acp] + Glycerol 3-phosphate => a holo-[acyl-carrier protein] + LPA(19:0cycw7/0:0); catalyst: Glycerol-3-phosphate acyltransferase (plsB); EC 2.3.1.15
6. LPA(19:0cycw7/0:0) + Palmityl-CoA => Coenzyme A + PA(19:0cycw7/16:0)
7. PA(19:0cycw7/16:0) + Cytidine triphosphate + Hydrogen Ion => CDP-DG(19:0cycw7/16:0) + Pyrophosphate
8. CDP-DG(19:0cycw7/16:0) + L-Serine => Cytidine monophosphate + Hydrogen Ion + PS(19:0cycw7/16:0)
9. Hydrogen Ion + PS(19:0cycw7/16:0) => PE(19:0cycw7/16:0) + Carbon dioxide; catalyst: Phosphatidylserine decarboxylase proenzyme (psd)
10. PE(19:0cycw7/16:0) + PG(19:0cycw7/17:0cycw7) => Ethanolamine + CL(19:0cycw7/16:0/19:0cycw7/17:0cycw7)
11. LPA(19:0cycw7/0:0) + acyl-[acp] => PA(19:0cycw7/16:0) + a holo-[acyl-carrier protein]; EC 2.3.1.51
12. 11,12-Methyleneoctadecanoyl-CoA + Glycerol 3-phosphate => Coenzyme A + LPA(19:0cycw7/0:0); catalyst: Glycerol-3-phosphate acyltransferase (plsB)

Linked pathways:
Glycolysis and Pyruvate Dehydrogenase (SMP0000807) via Dihydroxyacetone phosphate

Proteins:
Cardiolipin synthase A (clsA, B7V5T6); acyl-[acp]; Phosphatidylserine decarboxylase proenzyme (psd, A6VD70); Glycerol-3-phosphate acyltransferase (plsB, B7V2U0)

Metabolites:
11,12-Methyleneoctadecanoyl-CoA; CDP-DG(19:0cycw7/16:0); CDP-DG(19:0cycw7/17:0cycw7); CL(19:0cycw7/16:0/19:0cycw7/17:0cycw7); Carbon dioxide; Coenzyme A; Cytidine monophosphate; Cytidine triphosphate; Dihydroxyacetone phosphate; Ethanolamine; Glycerol; Glycerol 3-phosphate; Hydrogen Ion; L-Serine; LPA(19:0cycw7/0:0); NADP; NADPH; PA(19:0cycw7/16:0); PE(19:0cycw7/16:0); PG(19:0cycw7/16:0); PG(19:0cycw7/17:0cycw7); PGP(19:0cycw7/17:0cycw7); PS(19:0cycw7/16:0); Palmityl-CoA; Phosphate; Pyrophosphate; Water; a holo-[acyl-carrier protein]

References:
PMID 17038190, PMID 28767643, PMID 8654980, PMID 10984043, PMID 19047519